One subsystem of AGORA2 Escherichia coli O157 H7 str EC4042, a genome-scale metabolic model of Escherichia coli O157 H7 str EC4042, version 2.01: 28 reactions and 27 genes.

- 2 isobutyryl-CoA(4-) + O2 → 2 2-Methylprop-2-enoyl-CoA + 2 Water in the cytosol. acyl-CoA dehydrogenase (Isobutiryl-CoA) (EC 1.3.8.1), encoded by ECH74042_RS06535.
- (R)-2,3-Dihydroxy-3-methylbutanoate → 3-methyl-2-oxobutanoate + Water in the cytosol. dihydroxy-acid dehydratase (2,3-dihydroxy-3-methylbutanoate) (EC 4.2.1.9), encoded by 444449.5.3248.peg.
- 3-Carboxy-3-hydroxy-4-methylpentanoate + Coenzyme A + proton ⇌ 3-methyl-2-oxobutanoate + Acetyl-CoA + Water in the cytosol. 3-methyl-2-oxobutanoate synthase (EC 2.3.3.13, 4.1.3.12), encoded by 444449.5.3991.peg.
- 2-Oxoglutarate + L-valine ⇌ 3-methyl-2-oxobutanoate + L-glutamate in the cytosol. Valine Transaminase (EC 2.6.1.42, 2.6.1.6), encoded by 444449.5.3247_18.peg.
- Pyruvate + L-valine ⇌ 3-methyl-2-oxobutanoate + L-alanine in the cytosol. Valine-pyruvate aminotransferase, reversible (EC 2.6.1.66), encoded by 444449.5.3004.peg.
- 2-Oxoglutarate + L-isoleucine ⇌ 3-methyl-2-oxopentanoate + L-glutamate in the cytosol. Isoleucine Transaminase (EC 2.6.1.42), encoded by 444449.5.3247_18.peg.
- 3-methyl-2-oxopentanoate + Coenzyme A + Nicotinamide adenine dinucleotide → 2-methylbutanoyl-CoA(4-) + Carbon dioxide + Nicotinamide adenine dinucleotide - reduced in the cytosol. 2-oxoisovalerate dehydrogenase (acylating; 3-methyl-2-oxopentanoate) (EC 1.2.1.25), no gene assigned.
- 2 2-methylbutanoyl-CoA(4-) + O2 → 2 2-methylcrotonoyl-CoA(4-) + 2 Water in the cytosol. (S)-2-methylbutanoyl-CoA:oxygen 2,3-oxidoreductase (EC 1.3.8.1), encoded by ECH74042_RS06535.
- 2-Oxoglutarate + L-leucine ⇌ 4-methyl-2-oxopentanoate + L-glutamate in the cytosol. Leucine Transaminase (EC 2.6.1.42, 2.6.1.6, 2.6.1.67), encoded by 444449.5.3247_18.peg.
- 4-methyl-2-oxopentanoate + Coenzyme A + Nicotinamide adenine dinucleotide ⇌ Carbon dioxide + Isovaleryl-CoA + Nicotinamide adenine dinucleotide - reduced in the cytosol. 2-oxoisovalerate dehydrogenase (acylating; 4-methyl-2-oxopentaoate) (EC 1.2.1.25), no gene assigned.
- 3-hydroxy-2-methylpropanoate + Nicotinamide adenine dinucleotide → 2-methyl-3-oxopropanoate + proton + Nicotinamide adenine dinucleotide - reduced in the cytosol. 3 hydroxyisobutyrate dehydrogenase (EC 1.1.1.31), encoded by ECH74042_RS18080 or ECH74042_RS10395.
- D-erythro-3-Methylmalate + Nicotinamide adenine dinucleotide → 2-Oxobutanoate + Carbon dioxide + Nicotinamide adenine dinucleotide - reduced in the cytosol. (2R,3S)-3-methylmalate:NAD+ oxidoreductase, encoded by 444449.5.3990.peg.
- 2-Oxobutanoate + Hydroxy ethyl Thiamin diphosphate ⇌ (S)-2-Aceto-2-hydroxybutanoate + Thiamine diphosphate in the cytosol. (S)-2-Aceto-2-hydroxybutanoate pyruvate-lyase (carboxylating) (EC 2.2.1.6), encoded by 444449.5.3156_7.peg or 444449.5.3157_6.peg or 444449.5.3245_6.peg or 444449.5.3246_7.peg or 444449.5.3994_6.peg or 444449.5.3995_7.peg.
- (S)-2-Aceto-2-hydroxybutanoate ⇌ (R)-3-Hydroxy-3-methyl-2-oxopentanoate in the cytosol. (S)-2-Aceto-2-hydroxybutanoate isomerase (EC 1.1.1.86, 5.4.99.3), encoded by ECH74042_RS10760.
- (R)-2,3-Dihydroxy-3-methylpentanoate + Nicotinamide adenine dinucleotide phosphate ⇌ (R)-3-Hydroxy-3-methyl-2-oxopentanoate + proton + Nicotinamide adenine dinucleotide phosphate - reduced in the cytosol. (R)-2,3-Dihydroxy-3-methylpentanoate:NADP+ oxidoreductase (EC 1.1.1.86), encoded by ECH74042_RS10760.
- (S)-2-Aceto-2-hydroxybutanoate + proton + Nicotinamide adenine dinucleotide phosphate - reduced ⇌ (R)-2,3-Dihydroxy-3-methylpentanoate + Nicotinamide adenine dinucleotide phosphate in the cytosol. ketol-acid reductoisomerase (2-Acetolactate) (EC 1.1.1.86), encoded by 444449.5.3251.peg.
- (R)-2,3-Dihydroxy-3-methylpentanoate → 3-methyl-2-oxopentanoate + Water in the cytosol. Dihydroxy-acid dehydratase (2,3-dihydroxy-3-methylpentanoate) (EC 4.2.1.9), encoded by 444449.5.3248.peg.
- proton + Pyruvate + Thiamine diphosphate → Carbon dioxide + Hydroxy ethyl Thiamin diphosphate in the cytosol. pyruvatethiamin diphosphate acetaldehydetransferase (EC 2.2.1.6), encoded by (ECH74042_RS10790 or ECH74042_RS07325 or ECH74042_RS11215) and (ECH74042_RS11220 or ECH74042_RS10785 or ECH74042_RS07320).
- (S)-2-Acetolactate + Thiamine diphosphate ⇌ Hydroxy ethyl Thiamin diphosphate + Pyruvate in the cytosol. 2-Acetolactate pyruvate-lyase (carboxylating) (EC 2.2.1.6), encoded by 444449.5.3156_7.peg or 444449.5.3157_6.peg or 444449.5.3245_6.peg or 444449.5.3246_7.peg or 444449.5.3994_6.peg or 444449.5.3995_7.peg.
- 3-Carboxy-2-hydroxy-4-methylpentanoate + Nicotinamide adenine dinucleotide ⇌ 3-Carboxy-4-methyl-2-oxopentanoate + proton + Nicotinamide adenine dinucleotide - reduced in the cytosol. 3-isopropylmalate dehydrogenase (EC 1.1.1.85), encoded by 444449.5.3990.peg.
- 3-Carboxy-4-methyl-2-oxopentanoate + proton → 4-methyl-2-oxopentanoate + Carbon dioxide in the cytosol. 2-Oxo-4-methyl-3-carboxypentanoate decarboxylation (EC 1.1.1.85), no gene assigned.
- 3-Carboxy-2-hydroxy-4-methylpentanoate ⇌ 2-Isopropylmaleate + Water in the cytosol. 3-isopropylmalate dehydratase (EC 4.2.1.33), encoded by 444449.5.3988_16.peg or 444449.5.3989_15.peg.
- 2-Isopropylmaleate + Water ⇌ 3-Carboxy-3-hydroxy-4-methylpentanoate in the cytosol. 2-isopropylmalate hydratase (EC 4.2.1.33), encoded by 444449.5.3988_16.peg or 444449.5.3989_15.peg.
- (R)-2,3-Dihydroxy-3-methylbutanoate + Nicotinamide adenine dinucleotide phosphate ⇌ (S)-2-Acetolactate + proton + Nicotinamide adenine dinucleotide phosphate - reduced in the cytosol. ketol-acid reductoisomerase (2,3-dihydroxy-3-methylbutanoate) (EC 1.1.1.86), encoded by 444449.5.3251.peg.
- (S)-2-Acetolactate ⇌ 2-Oxo-3-hydroxyisovalerate in the cytosol. (S)-2-Acetolactate isomerase (EC 5.4.99.3, 1.1.1.86), encoded by 444449.5.3251.peg.
- (R)-2,3-Dihydroxy-3-methylbutanoate + Nicotinamide adenine dinucleotide phosphate ⇌ 2-Oxo-3-hydroxyisovalerate + proton + Nicotinamide adenine dinucleotide phosphate - reduced in the cytosol. ketol-acid reductoisomerase (2,3-dihydroxy-3-methylbutanoate) (EC 1.1.1.86), encoded by 444449.5.3251.peg.
- 2-methylacetoacetyl-CoA(4-) + Coenzyme A → Acetyl-CoA + Propanoyl-CoA in the cytosol. 2-Methylacetyl-CoA thiolase (EC 2.3.1.16), encoded by ECH74042_RS10400 or ECH74042_RS18075.
- proton + (S)-methylmalonyl-CoA(5-) → Carbon dioxide + Propanoyl-CoA in the cytosol. Methylmalonyl Coenzyme A Decarboxylase (EC 4.1.1.9), encoded by ECH74042_RS15040.

Genes: ECH74042_RS10760, 444449.5.3991.peg, 444449.5.3156_7.peg, 444449.5.3157_6.peg, 444449.5.3245_6.peg, 444449.5.3246_7.peg, 444449.5.3994_6.peg, 444449.5.3995_7.peg, ECH74042_RS10790, ECH74042_RS07325, ECH74042_RS11215, ECH74042_RS11220, ECH74042_RS10785, ECH74042_RS07320, ECH74042_RS06535, 444449.5.3251.peg, 444449.5.3248.peg, ECH74042_RS18080, ECH74042_RS10395, 444449.5.3247_18.peg, 444449.5.3990.peg, 444449.5.3988_16.peg, 444449.5.3989_15.peg, ECH74042_RS10400, ECH74042_RS18075, ECH74042_RS15040, 444449.5.3004.peg

Subsystem: Valine, leucine, and isoleucine metabolism